One subsystem of Path2Models BMID000000142653, a genome-scale metabolic model of Mycobacterium tuberculosis H37Rv: 8 reactions and 11 genes.
The model assigns no subsystems; reactions are grouped by the KEGG pathway of their KEGG reaction, so a group may be only a fragment of its pathway. Arrows are two-way because the pipeline did not curate directions.

1. 3,4-Dihydroxy-9,10-secoandrosta-1,3,5(10)-triene-9,17-dione:oxygen 4,5-oxidoreductase (decyclizing), EC 1.13.11.25
   H(+) + 3-Hydroxy-5,9,17-trioxo-4,5:9,10-disecoandrosta-1(10),2-dien-4-oate <=> 3,4-dihydroxy-9,10-secoandrosta-1,3,5(10)-triene-9,17-dione + dioxygen  (intracellular)
   Genes: RVBD_3568c

2. 3-hydroxy-9,10-secoandrosta-1,3,5(10)-triene-9,17-dione,FMNH2:oxygen oxidoreductase, EC 1.14.14.12
   H(+) + H2O + 3,4-dihydroxy-9,10-secoandrosta-1,3,5(10)-triene-9,17-dione + flavin mononucleotide <=> FMNH2 + dioxygen + 3-hydroxy-9,10-secoandrosta-1,3,5(10)-triene-9,17-dione  (intracellular)
   Genes: RVBD_3567c or RVBD_3570c

3. Cholesterol:oxygen oxidoreductase, EC 1.1.3.6
   cholesterol + dioxygen <=> hydrogen peroxide + cholest-4-en-3-one  (intracellular)
   Genes: RVBD_3409c

4. cholest-4-en-3-one,NADH:oxygen oxidoreductase (26-hydroxylating), EC 1.14.13.141
   H2O + 3-oxocholest-4-en-26-ol + NAD(+) <=> H(+) + NADH(2-) + dioxygen + cholest-4-en-3-one  (intracellular)
   Genes: RVBD_3545c or RVBD_3518c

5. cholesterol:NAD+ 3-oxidoreductase, EC 1.1.1.145, 5.3.3.1
   H(+) + NADH(2-) + cholest-4-en-3-one <=> cholesterol + NAD(+)  (intracellular)
   Genes: RVBD_1106c

6. androsta-1,4-diene-3,17-dione,NADH:oxygen oxidoreductase (9alpha-hydroxylating), EC 1.14.13.142
   H2O + 9alpha-hydroxyandrosta-1,4-diene-3,17-dione + NAD(+) <=> H(+) + NADH(2-) + androsta-1,4-diene-3,17-dione + dioxygen  (intracellular)
   Genes: RVBD_3526 or RVBD_3571

7. androstenedione:acceptor Delta1-oxidoreductase, EC 1.3.99.4
   androstenedione + an oxidized electron acceptor <=> AH2 + androsta-1,4-diene-3,17-dione  (intracellular)
   Genes: RVBD_3537

8. 4,5:9,10-diseco-3-hydroxy-5,9,17-trioxoandrosta-1(10),2-diene-4-oate hydrolase ( (2Z,4Z)-2-hydroxyhexa-2,4-dienoate-forming), EC 3.7.1.17
   H2O + 3-Hydroxy-5,9,17-trioxo-4,5:9,10-disecoandrosta-1(10),2-dien-4-oate <=> H(+) + 2-Hydroxy-cis-hex-2,4-dienoate + 9,17-dioxo-1,2,3,4,10,19-hexanorandrostan-5-oate  (intracellular)
   Genes: RVBD_3569c

Genes: RVBD_3409c, RVBD_3545c, RVBD_3518c, RVBD_3567c, RVBD_3570c, RVBD_3568c, RVBD_3569c, RVBD_1106c, RVBD_3537, RVBD_3526, RVBD_3571

Subsystem: Steroid degradation